Transport, Outer Membrane in Zymomonas mobilis subsp. mobilis ZM4 = ATCC 31821
Subsystem of iZM4_478 (danlab-uw/zmRBA), a genome-scale metabolic model of Zymomonas mobilis subsp. mobilis ZM4 = ATCC 31821. It holds 7 reactions.

reaction | equation | compartment | EC | gene rule | PMID
3DHQtex: 3-dehydroquinate transport | 3-Dehydroquinate [periplasm] ⇌ 3-Dehydroquinate [extracellular] | several | - | - | -
3DHSKtex: 3-dehydroshikimate transport | 3-Dehydroshikimate [periplasm] ⇌ 3-Dehydroshikimate [extracellular] | several | - | - | -
4HBZtex: 4-hydroxybenzoate transport | 4-Hydroxybenzoate [periplasm] ⇌ 4-Hydroxybenzoate [extracellular] | several | - | - | -
ACTNtex: Acetoin transport | (S)-acetoin [periplasm] ⇌ (S)-acetoin [extracellular] | several | - | - | -
GCALDtex: Glycoaldehyde transport | Glycolaldehyde [periplasm] ⇌ Glycolaldehyde [extracellular] | several | - | - | -
MINOHPtexi: myo-inositol phosphate transport via diffusion (extracellular to periplasm) | myo-Inositol hexakisphosphate [extracellular] → myo-Inositol hexakisphosphate [periplasm] | several | - | - | -
N2tpp: N2 transport | Nitrogen [extracellular] → Nitrogen [periplasm] | several | - | - | -